Path2Models BMID000000140408: Novobiocin biosynthesis
Organism: Salmonella enterica subsp. enterica serovar Paratyphi B
2 reactions and 4 genes.
The model assigns no subsystems; reactions are grouped by the KEGG pathway of their KEGG reaction, so a group may be only a fragment of its pathway. Arrows are two-way because the pipeline did not curate directions.

1. L-tyrosine:2-oxoglutarate aminotransferase, EC 2.6.1.1
   L-tyrosine + 2-oxopentanedioic acid ⇌ 3-(4-hydroxyphenyl)-2-oxopropanoate + L-glutamate  (intracellular)
   Genes: spq:SPAB_02515 or spq:SPAB_05233 or spq:SPAB_00960
   Evidence: PMID 9847135

2. Prephenate:NAD+ oxidoreductase(decarboxylating), EC 1.3.1.12
   1-(2-carboxylato-2-oxoethyl)-4-hydroxycyclohexa-2,5-diene-1-carboxylate + adenosine 5'-{3-[1-(3-carbamoylpyridinio)-1,4-anhydro-D-ribitol-5-yl] diphosphate} ⇌ 3-(4-hydroxyphenyl)-2-oxopropanoate + dioxidocarbon + adenosine 5'-{3-[1-(3-carbamoyl-1,4-dihydropyridin-1-yl)-1,4-anhydro-D-ribitol-5-yl] diphosphate}  (intracellular)
   Genes: spq:SPAB_03380
   Evidence: PMID 9847135